Caprolactam degradation - Limnohabitans sp. INBF002
KEGG pathway limi00930
Organism: Limnohabitans sp. INBF002 (Prokaryotes > Bacteria > Betaproteobacteria > Limnohabitans)
Genes are placed on KEGG's reference pathway by orthology. The organism may not use every step.
Only part of this genome's gene assignments is listed here.
Class: Metabolism > Xenobiotics biodegradation and metabolism

## Reactions
- Adipyl-CoA => 5-Carboxy-2-pentenoyl-CoA. Adipyl-CoA + FAD <=> 5-Carboxy-2-pentenoyl-CoA + FADH2 (R06943, EC 1.3.99.-). Catalysed by acyl-CoA dehydrogenase: LINBF2_15550.
- 5-Carboxy-2-pentenoyl-CoA => (3S)-3-Hydroxyadipyl-CoA. 5-Carboxy-2-pentenoyl-CoA + H2O <=> (3S)-3-Hydroxyadipyl-CoA (R06942, EC 4.2.1.17). Catalysed by enoyl-CoA hydratase: paaF_1 (LINBF2_05060).
